One subsystem of Generated by homology with MetaCyc database (JunGeng/Microbiota-D3), a genome-scale metabolic model of Clostridium sp.: 9 reactions and 11 genes.

1. fructose-bisphosphate aldolase;fructose-1,6-bisphosphate aldolase;D-fructose-1,6-bisphosphate D-glyceraldehyde-3-phosphate-lyase (glycerone-phosphate-forming);fructose bisphosphate aldolase;D-fructose 1,6-bisphosphate aldolase, EC 4.1.2.13
   beta-D-fructose 1,6-bisphosphate ⇌ glycerone phosphate + D-glyceraldehyde 3-phosphate  (system)
   Genes: WP_021944348.1
   Rhea 14732; KEGG R01068

2. triose phosphate isomerase;D-glyceraldehyde-3-phosphate aldose-ketose-isomerase;triosephosphate isomerase;triose-phosphate isomerase, EC 5.3.1.1
   D-glyceraldehyde 3-phosphate ⇌ glycerone phosphate  (system)
   Genes: WP_044945023.1
   Rhea 18588; KEGG R01015

3. glyceraldehyde-3-phosphate dehydrogenase;NAD-dependent glyceraldehyde-3-phosphate dehydrogenase;NAD+-dependent glyceraldehyde-3-phosphate dehydrogenase;glyceraldehyde 3-phosphate dehydrogenase, EC 1.2.1.12
   D-glyceraldehyde 3-phosphate + NAD+ + phosphate ⇌ 3-phospho-D-glyceroyl-phosphate + NADH + H+  (system)
   Genes: WP_004852921.1
   Rhea 10303; KEGG R01061

4. phosphoglycerate kinase;3-phosphoglycerate kinase, EC 2.7.2.3
   ATP + 3-phospho-D-glycerate ⇌ ADP + 3-phospho-D-glyceroyl-phosphate  (system)
   Genes: WP_008400723.1
   Rhea 14804; KEGG R01512

5. 2,3-bisphosphoglycerate-independent phosphoglycerate mutase;2,3-bisphosphoglycerate-dependent phosphoglycerate mutase;cofactor-independent phosphoglycerate mutase, EC 5.4.2.12
   2-phospho-D-glycerate ⇌ 3-phospho-D-glycerate  (system)
   Genes: WP_008400728.1 or WP_008401771.1
   Rhea 15904; KEGG R01518

6. enolase;phosphoglycerate enolase;phosphopyruvate hydratase, EC 4.2.1.11
   2-phospho-D-glycerate ⇌ phosphoenolpyruvate + H2O  (system)
   Genes: WP_044944935.1 or WP_044945806.1
   Rhea 10167; KEGG R00658

7. phosphohexose isomerase;phosphoglucose isomerase;glucose-6-phosphate isomerase;Glucose-6-phosphate isomerase;glucose 6-phosphate isomerase, EC 5.3.1.9
   D-glucose-6-phosphate ⇌ beta-D-fructofuranose 6-phosphate  (system)
   Genes: WP_008402430.1
   Rhea 11819; KEGG R00771

8. phosphoenolpyruvate carboxykinase (ATP), EC 4.1.1.49
   ATP + oxaloacetate → ADP + CO2 + phosphoenolpyruvate  (system)
   Genes: WP_008401912.1
   Rhea 18618; KEGG R00341

9. malate dehydrogenase (oxaloacetate-decarboxylating) (NADP+), EC 1.1.1.40
   (S)-malate + NADP+ → CO2 + NADPH + pyruvate  (system)
   Genes: WP_044945978.1
   Rhea 18254; KEGG R00216

Genes: WP_004852921.1, WP_021944348.1, WP_008400728.1, WP_008401771.1, WP_044944935.1, WP_044945806.1, WP_044945023.1, WP_008400723.1, WP_008402430.1, WP_008401912.1, WP_044945978.1

Subsystem: gluconeogenesis I